Biosynthesis of secondary metabolites - Thermotoga neapolitana (part 2 of 2)
KEGG pathway tna01110
Organism: Thermotoga neapolitana (Prokaryotes > Bacteria > Thermotogota > Thermotoga)
Projected from a reference pathway through KEGG orthologs, so not all of it need apply to this organism.

## Further reactions
- Acyl-carrier protein + Malonyl-CoA <=> Malonyl-[acyl-carrier protein]. Malonyl-CoA + Acyl-carrier protein <=> CoA + Malonyl-[acyl-carrier protein] (R01626, EC 2.3.1.39). Catalysed by [acyl-carrier-protein] S-malonyltransferase: CTN_1780.
- cis-beta-D-Glucosyl-2-hydroxycinnamate <=> cis-2-Hydroxycinnamate. cis-beta-D-Glucosyl-2-hydroxycinnamate + H2O <=> cis-2-Hydroxycinnamate + D-Glucose (R04998, EC 3.2.1.21). Catalysed by beta-glucosidase: CTN_0670; beta-glucosidase: CTN_0782.
- Malonyl-CoA <=> Dodecanoyl-[acyl-carrier protein]. Malonyl-CoA + Acetyl-CoA <=> Dodecanoyl-[acyl-carrier protein] (R11671). Catalysed by 3-oxoacyl-[acyl-carrier protein] reductase: CTN_0912, CTN_1406; [acyl-carrier-protein] S-malonyltransferase: CTN_1780.
- L-Aspartate <=> Oxaloacetate. L-Aspartate + 2-Oxoglutarate <=> Oxaloacetate + L-Glutamate (R00355, EC 2.6.1.1). Catalysed by aspartate aminotransferase: CTN_0885, CTN_1319.
- Glycerone phosphate <=> sn-Glycerol 1-phosphate. sn-Glycerol 1-phosphate + NAD+ <=> Glycerone phosphate + NADH + H+ (R05679, EC 1.1.1.261). Catalysed by glycerol-1-phosphate dehydrogenase [NAD(P)+]: CTN_0399.
- Glycerone phosphate <=> sn-Glycerol 1-phosphate. sn-Glycerol 1-phosphate + NADP+ <=> Glycerone phosphate + NADPH + H+ (R05680, EC 1.1.1.261). Catalysed by glycerol-1-phosphate dehydrogenase [NAD(P)+]: CTN_0399.
- Pyruvate <=> Phosphoenolpyruvate. ATP + Pyruvate <=> ADP + Phosphoenolpyruvate (R00200, EC 2.7.1.40). Catalysed by pyruvate kinase: CTN_0477.
- Pyruvate <=> Acetyl-CoA. Pyruvate + CoA + NAD+ <=> Acetyl-CoA + CO2 + NADH + H+ (R00209, EC 1.2.1.104). Catalysed by dihydrolipoyl dehydrogenase: CTN_0315.
- Pyruvate <=> Acetyl-CoA. 2 Reduced ferredoxin + Acetyl-CoA + CO2 + 2 H+ <=> 2 Oxidized ferredoxin + Pyruvate + CoA (R01196, EC 1.2.7.1, 1.2.7.11). Catalysed by pyruvate ferredoxin oxidoreductase alpha subunit: CTN_0681; pyruvate ferredoxin oxidoreductase beta subunit: CTN_0680; pyruvate ferredoxin oxidoreductase delta subunit: CTN_0682; pyruvate ferredoxin oxidoreductase gamma subunit: CTN_0683; 2-oxoglutarate/2-oxoacid ferredoxin oxidoreductase subunit alpha: CTN_0948, CTN_1411, CTN_1697; 2-oxoglutarate/2-oxoacid ferredoxin oxidoreductase subunit beta: CTN_0264, CTN_0949, CTN_1410.
- L-Tyrosine <=> 3-(4-Hydroxyphenyl)pyruvate. L-Tyrosine + 2-Oxoglutarate <=> 3-(4-Hydroxyphenyl)pyruvate + L-Glutamate (R00734, EC 2.6.1.1, 2.6.1.9). Catalysed by aspartate aminotransferase: CTN_0885, CTN_1319; histidinol-phosphate aminotransferase: CTN_1526.
- Dimethylallyl diphosphate <=> tRNA containing 6-isopentenyladenosine. Dimethylallyl diphosphate + tRNA adenine <=> Diphosphate + tRNA containing 6-isopentenyladenosine (R01122, EC 2.5.1.75). Catalysed by tRNA dimethylallyltransferase: CTN_0145.
- Dimethylallyl diphosphate <=> 1-Hydroxy-2-methyl-2-butenyl 4-diphosphate. Dimethylallyl diphosphate + 2 Oxidized ferredoxin + H2O <=> 1-Hydroxy-2-methyl-2-butenyl 4-diphosphate + 2 Reduced ferredoxin + 2 H+ (R08210, EC 1.17.7.4). Catalysed by 4-hydroxy-3-methylbut-2-en-1-yl diphosphate reductase: CTN_1049.
- 2-Oxoglutarate <=> Succinyl-CoA. 2 Reduced ferredoxin + Succinyl-CoA + CO2 + 2 H+ <=> 2 Oxidized ferredoxin + 2-Oxoglutarate + CoA (R01197, EC 1.2.7.11, 1.2.7.3). Catalysed by 2-oxoglutarate/2-oxoacid ferredoxin oxidoreductase subunit alpha: CTN_0948, CTN_1411, CTN_1697; 2-oxoglutarate/2-oxoacid ferredoxin oxidoreductase subunit beta: CTN_0264, CTN_0949, CTN_1410; 2-oxoglutarate ferredoxin oxidoreductase subunit delta: CTN_0947; 2-oxoglutarate ferredoxin oxidoreductase subunit gamma: CTN_0263, CTN_0950.
- 2-Oxoglutarate <=> Succinyl-CoA. 2-Oxoglutarate + CoA + NAD+ <=> Succinyl-CoA + CO2 + NADH + H+ (R08549, EC 1.2.1.105). Catalysed by dihydrolipoyl dehydrogenase: CTN_0315.
- L-Glutamate <=> 2-Oxoglutarate. 2 L-Glutamate + NADP+ <=> L-Glutamine + 2-Oxoglutarate + NADPH + H+ (R00114, EC 1.4.1.13). Catalysed by glutamate synthase (NADPH) small chain: CTN_0818, CTN_1354.
- L-Glutamate <=> L-Glutamyl 5-phosphate. ATP + L-Glutamate <=> ADP + L-Glutamyl 5-phosphate (R00239, EC 2.7.2.11). Catalysed by glutamate 5-kinase: CTN_0389.
- L-Glutamate <=> N-Acetyl-L-glutamate. Acetyl-CoA + L-Glutamate <=> CoA + N-Acetyl-L-glutamate (R00259, EC 2.3.1.1). Catalysed by glutamate N-acetyltransferase / amino-acid N-acetyltransferase: CTN_1181.
- N-Acetyl-L-glutamate <=> N-Acetyl-L-glutamate 5-phosphate. ATP + N-Acetyl-L-glutamate <=> ADP + N-Acetyl-L-glutamate 5-phosphate (R02649, EC 2.7.2.8). Catalysed by acetylglutamate kinase: CTN_1180.
- 3-Phospho-D-glycerate <=> 3-Phospho-D-glyceroyl phosphate. ATP + 3-Phospho-D-glycerate <=> ADP + 3-Phospho-D-glyceroyl phosphate (R01512, EC 2.7.2.3). Catalysed by phosphoglycerate kinase: CTN_1897.
- 3-Phospho-D-glycerate <=> 3-Phosphonooxypyruvate. 3-Phospho-D-glycerate + NAD+ <=> 3-Phosphonooxypyruvate + NADH + H+ (R01513, EC 1.1.1.95). Catalysed by D-3-phosphoglycerate dehydrogenase / 2-oxoglutarate reductase: CTN_0341.
- L-Serine <=> Pyruvate. L-Serine <=> Pyruvate + Ammonia (R00220, EC 4.3.1.19). Catalysed by threonine dehydratase: CTN_0284.
- L-Serine <=> O-Phospho-L-serine. O-Phospho-L-serine + H2O <=> L-Serine + Orthophosphate (R00582, EC 3.1.3.3). Catalysed by phosphoserine phosphatase: CTN_1217.
- L-Homocysteine <=> L-Methionine. 5-Methyltetrahydrofolate + L-Homocysteine <=> Tetrahydrofolate + L-Methionine (R00946, EC 2.1.1.13). Catalysed by 5-methyltetrahydrofolate--homocysteine methyltransferase: CTN_0418.
- 2-(2'-Methylthio)ethylmalic acid <=> 3-(2'-Methylthio)ethylmalic acid (R08620, EC 4.2.1.170). Catalysed by 3-isopropylmalate/(R)-2-methylmalate dehydratase large subunit: CTN_0114, CTN_0393.
- 2-Oxo-5-methylthiopentanoic acid <=> Homomethionine. 2-Oxo-5-methylthiopentanoic acid + L-Amino acid <=> Homomethionine + 2-Oxo acid (R08622, EC 2.6.1.-). Catalysed by branched-chain amino acid aminotransferase: CTN_1745.
- L-Homocysteine <=> L-Methionine. 5-Methyltetrahydropteroyltri-L-glutamate + L-Homocysteine <=> Tetrahydropteroyltri-L-glutamate + L-Methionine (R04405, EC 2.1.1.14). Catalysed by 5-methyltetrahydropteroyltriglutamate--homocysteine methyltransferase: CTN_1290.
- D-Glycerate <=> 2-Phospho-D-glycerate. D-Glycerate + ATP <=> 2-Phospho-D-glycerate + ADP (R08572, EC 2.7.1.165). Catalysed by glycerate 2-kinase: CTN_1169.
- 2-Phospho-D-glycerate <=> Phosphoenolpyruvate. 2-Phospho-D-glycerate <=> Phosphoenolpyruvate + H2O (R00658, EC 4.2.1.11). Catalysed by enolase 1/2/3: CTN_1698.
- 2-Phospho-D-glycerate <=> 3-Phospho-D-glycerate (R01518, EC 5.4.2.12). Catalysed by 2,3-bisphosphoglycerate-independent phosphoglycerate mutase: CTN_0964.
- Ammonia <=> L-Glutamine. L-Glutamine + H2O <=> L-Glutamate + Ammonia (R00256, EC 3.5.1.2, 6.3.5.5). Catalysed by carbamoyl-phosphate synthase large subunit: CTN_0111, CTN_1820; carbamoyl-phosphate synthase small subunit: CTN_0110; phosphoribosylformylglycinamidine synthase subunit PurQ / glutaminase: CTN_1329.
- L-Proline <=> (S)-1-Pyrroline-5-carboxylate. L-Proline + NAD+ <=> (S)-1-Pyrroline-5-carboxylate + NADH + H+ (R01248, EC 1.5.1.2). Catalysed by pyrroline-5-carboxylate reductase: CTN_0087.
- L-Proline <=> (S)-1-Pyrroline-5-carboxylate. L-Proline + NADP+ <=> (S)-1-Pyrroline-5-carboxylate + NADPH + H+ (R01251, EC 1.5.1.2). Catalysed by pyrroline-5-carboxylate reductase: CTN_0087.
- ATP + Glycerol <=> ADP + sn-Glycerol 3-phosphate (R00847, EC 2.7.1.30). Catalysed by glycerol kinase: CTN_1064, CTN_1624.
- Links Glycerol and Glycerone. Glycerol + NAD+ <=> Glycerone + NADH + H+ (R01034, EC 1.1.1.6). Catalysed by glycerol dehydrogenase: CTN_0247.
- ADP <=> ATP. ATP + H2O <=> ADP + Orthophosphate (R00086, EC 3.6.1.15). Catalysed by nucleoside-triphosphatase: CTN_0656.
- Phosphatidate <=> CDP-diacylglycerol. CTP + Phosphatidate <=> Diphosphate + CDP-diacylglycerol (R01799, EC 2.7.7.41). Catalysed by phosphatidate cytidylyltransferase: CTN_1194.
- Phosphatidate <=> 1-Acyl-sn-glycerol 3-phosphate. Phosphatidate + CoA <=> 1-Acyl-sn-glycerol 3-phosphate + Acyl-CoA (R02241, EC 2.3.1.51). Catalysed by 1-acyl-sn-glycerol-3-phosphate acyltransferase: CTN_0880.
- L-Glutamate 5-semialdehyde <=> L-Glutamyl 5-phosphate. L-Glutamate 5-semialdehyde + Orthophosphate + NADP+ <=> L-Glutamyl 5-phosphate + NADPH + H+ (R03313, EC 1.2.1.41). Catalysed by glutamate-5-semialdehyde dehydrogenase: CTN_0390.
- N-Acetyl-L-glutamate 5-semialdehyde <=> N-Acetyl-L-glutamate 5-phosphate. N-Acetyl-L-glutamate 5-semialdehyde + Orthophosphate + NADP+ <=> N-Acetyl-L-glutamate 5-phosphate + NADPH + H+ (R03443, EC 1.2.1.38). Catalysed by N-acetyl-gamma-glutamyl-phosphate reductase: CTN_1182.
- L-Ornithine <=> Putrescine. L-Ornithine <=> Putrescine + CO2 (R00670, EC 4.1.1.17). Catalysed by ornithine decarboxylase: CTN_0808.
- S-Adenosylmethioninamine + Putrescine <=> Spermidine. S-Adenosylmethioninamine + Putrescine <=> 5'-Methylthioadenosine + Spermidine (R01920, EC 2.5.1.16). Catalysed by spermidine synthase: CTN_0003.
- sn-Glycerol 3-phosphate <=> Glycerone phosphate. sn-Glycerol 3-phosphate + NAD+ <=> Glycerone phosphate + NADH + H+ (R00842, EC 1.1.1.94). Catalysed by glycerol-3-phosphate dehydrogenase (NAD(P)+): CTN_0318.
- sn-Glycerol 3-phosphate <=> Glycerone phosphate. sn-Glycerol 3-phosphate + NADP+ <=> Glycerone phosphate + NADPH + H+ (R00844, EC 1.1.1.94). Catalysed by glycerol-3-phosphate dehydrogenase (NAD(P)+): CTN_0318.
- sn-Glycerol 3-phosphate <=> Glycerone phosphate. sn-Glycerol 3-phosphate + FAD <=> Glycerone phosphate + FADH2 (R00848, EC 1.1.5.3). Catalysed by glycerol-3-phosphate dehydrogenase: CTN_1062.
- sn-Glycerol 3-phosphate <=> 1-Acyl-sn-glycerol 3-phosphate. Acyl phosphate + sn-Glycerol 3-phosphate <=> 1-Acyl-sn-glycerol 3-phosphate + Orthophosphate (R12241, EC 2.3.1.275). Catalysed by acyl phosphate:glycerol-3-phosphate acyltransferase: CTN_0690, CTN_1046.
- D-Ribulose 5-phosphate <=> D-Xylulose 5-phosphate (R01529, EC 5.1.3.1). Catalysed by ribulose-phosphate 3-epimerase: CTN_0906.
- 2-Polyprenyl-6-methoxy-1,4-benzoquinone <=> 2-Polyprenyl-3-methyl-6-methoxy-1,4-benzoquinone. 2-Polyprenyl-6-methoxy-1,4-benzoquinone + S-Adenosyl-L-methionine <=> 2-Polyprenyl-3-methyl-6-methoxy-1,4-benzoquinone + S-Adenosyl-L-homocysteine (R08774). Catalysed by demethylmenaquinone methyltransferase / 2-methoxy-6-polyprenyl-1,4-benzoquinol methylase: CTN_1829.
- D-Fructose 6-phosphate <=> D-Fructose 1,6-bisphosphate. ATP + D-Fructose 6-phosphate <=> ADP + D-Fructose 1,6-bisphosphate (R00756, EC 2.7.1.11). Catalysed by 6-phosphofructokinase 1: CTN_0476; ATP-dependent phosphofructokinase / diphosphate-dependent phosphofructokinase: CTN_0395.
- D-Fructose 1,6-bisphosphate <=> Glycerone phosphate + D-Glyceraldehyde 3-phosphate (R01068, EC 4.1.2.13). Catalysed by fructose-bisphosphate aldolase, class II: CTN_0412; fructose-bisphosphate aldolase, class I: CTN_0383.
- D-Glyceraldehyde 3-phosphate <=> Glycerone phosphate (R01015, EC 5.3.1.1). Catalysed by triosephosphate isomerase (TIM): CTN_1896.
- D-Glyceraldehyde 3-phosphate <=> 3-Phospho-D-glyceroyl phosphate. D-Glyceraldehyde 3-phosphate + Orthophosphate + NAD+ <=> 3-Phospho-D-glyceroyl phosphate + NADH + H+ (R01061, EC 1.2.1.12). Catalysed by glyceraldehyde 3-phosphate dehydrogenase (phosphorylating): CTN_1898.
- D-Glyceraldehyde 3-phosphate + D-Fructose 6-phosphate <=> D-Erythrose 4-phosphate + D-Xylulose 5-phosphate. D-Fructose 6-phosphate + D-Glyceraldehyde 3-phosphate <=> D-Erythrose 4-phosphate + D-Xylulose 5-phosphate (R01067, EC 2.2.1.1). Catalysed by transketolase: CTN_0952, CTN_1622, CTN_1623.
- D-Glyceraldehyde 3-phosphate + Sedoheptulose 7-phosphate <=> D-Xylulose 5-phosphate + D-Ribose 5-phosphate. Sedoheptulose 7-phosphate + D-Glyceraldehyde 3-phosphate <=> D-Ribose 5-phosphate + D-Xylulose 5-phosphate (R01641, EC 2.2.1.1). Catalysed by transketolase: CTN_0952, CTN_1622, CTN_1623.
- D-Ribose 5-phosphate <=> 5-Phospho-alpha-D-ribose 1-diphosphate. ATP + D-Ribose 5-phosphate <=> AMP + 5-Phospho-alpha-D-ribose 1-diphosphate (R01049, EC 2.7.6.1). Catalysed by ribose-phosphate pyrophosphokinase: CTN_0830.
- D-Ribose 5-phosphate <=> D-Ribulose 5-phosphate (R01056, EC 5.3.1.6). Catalysed by ribose 5-phosphate isomerase B: CTN_1489.
- D-Glyceraldehyde 3-phosphate + Sedoheptulose 7-phosphate <=> D-Erythrose 4-phosphate + D-Fructose 6-phosphate. Sedoheptulose 7-phosphate + D-Glyceraldehyde 3-phosphate <=> D-Erythrose 4-phosphate + D-Fructose 6-phosphate (R08575, EC 2.2.1.2). Catalysed by transaldolase: CTN_0388.
- D-Fructose 6-phosphate <=> D-Fructose 1,6-bisphosphate. Diphosphate + D-Fructose 6-phosphate <=> Orthophosphate + D-Fructose 1,6-bisphosphate (R00764, EC 2.7.1.90). Catalysed by ATP-dependent phosphofructokinase / diphosphate-dependent phosphofructokinase: CTN_0395.
- L-2-Aminoadipate <=> 2-Oxoadipate. L-2-Aminoadipate + 2-Oxoglutarate <=> 2-Oxoadipate + L-Glutamate (R01939, EC 2.6.1.39). Catalysed by 2-aminoadipate transaminase: CTN_1439.
- 2-Oxoadipate <=> Glutaryl-CoA. 2-Oxoadipate + CoA + NAD+ <=> Glutaryl-CoA + CO2 + NADH + H+ (R01933, EC 1.2.1.-). Catalysed by dihydrolipoyl dehydrogenase: CTN_0315.
- Deacetylcephalosporin C <=> Cephalosporin C. Cephalosporin C + H2O <=> Deacetylcephalosporin C + Acetate (R03062, EC 3.1.1.41). Catalysed by cephalosporin-C deacetylase: CTN_0615.
- Indole <=> L-Tryptophan. L-Serine + Indole <=> L-Tryptophan + H2O (R00674, EC 4.2.1.20). Catalysed by tryptophan synthase alpha chain: CTN_0553; tryptophan synthase beta chain: CTN_0551; tryptophan synthase beta chain: CTN_0131.
- S-Adenosyl-L-methionine <=> S-Adenosylmethioninamine. S-Adenosyl-L-methionine + H+ <=> S-Adenosylmethioninamine + CO2 (R00178, EC 4.1.1.50). Catalysed by S-adenosylmethionine decarboxylase: CTN_0002.
- 2,3,4,5-Tetrahydrodipicolinate <=> N-Acetyl-L-2-amino-6-oxopimelate. 2,3,4,5-Tetrahydrodipicolinate + Acetyl-CoA + H2O <=> N-Acetyl-L-2-amino-6-oxopimelate + CoA (R04364, EC 2.3.1.89). Catalysed by tetrahydrodipicolinate N-acetyltransferase: CTN_0974.
- Prephenate <=> 3-(4-Hydroxyphenyl)pyruvate. Prephenate + NAD+ <=> 3-(4-Hydroxyphenyl)pyruvate + CO2 + NADH + H+ (R01728, EC 1.3.1.12). Catalysed by prephenate dehydrogenase: CTN_0327.
- Isocitrate <=> Oxalosuccinate. Isocitrate + NADP+ <=> Oxalosuccinate + NADPH + H+ (R01899, EC 1.1.1.42). Catalysed by isocitrate dehydrogenase: CTN_1427.
- Oxalosuccinate <=> 2-Oxoglutarate. Oxalosuccinate <=> 2-Oxoglutarate + CO2 (R00268, EC 1.1.1.42). Catalysed by isocitrate dehydrogenase: CTN_1427.
- (S)-Malate <=> Fumarate. (S)-Malate <=> Fumarate + H2O (R01082, EC 4.2.1.2). Catalysed by fumarate hydratase subunit alpha: CTN_0128; fumarate hydratase subunit beta: CTN_0127.
- alpha-D-Glucose 6-phosphate <=> beta-D-Glucose 6-phosphate (R02739, EC 5.3.1.9). Catalysed by glucose-6-phosphate isomerase: CTN_1206; glucose-6-phosphate isomerase, archaeal: CTN_0373.
- beta-D-Glucose 6-phosphate <=> D-Glucono-1,5-lactone 6-phosphate. beta-D-Glucose 6-phosphate + NADP+ <=> D-Glucono-1,5-lactone 6-phosphate + NADPH + H+ (R02736, EC 1.1.1.363, 1.1.1.49). Catalysed by glucose-6-phosphate 1-dehydrogenase: CTN_1420.
- D-Glucono-1,5-lactone 6-phosphate <=> 6-Phospho-D-gluconate. D-Glucono-1,5-lactone 6-phosphate + H2O <=> 6-Phospho-D-gluconate (R02035, EC 3.1.1.31). Catalysed by 6-phosphogluconolactonase: CTN_1421.
- 6-Phospho-D-gluconate <=> D-Ribulose 5-phosphate. 6-Phospho-D-gluconate + NADP+ <=> D-Ribulose 5-phosphate + CO2 + NADPH + H+ (R01528, EC 1.1.1.44). Catalysed by 6-phosphogluconate dehydrogenase: CTN_0234.
- 6-Phospho-D-gluconate <=> D-Ribulose 5-phosphate. 6-Phospho-D-gluconate + NAD+ <=> D-Ribulose 5-phosphate + CO2 + NADH + H+ (R10221, EC 1.1.1.343). Catalysed by 6-phosphogluconate dehydrogenase: CTN_0234.
- beta-D-Glucose 6-phosphate <=> D-Glucono-1,5-lactone 6-phosphate. beta-D-Glucose 6-phosphate + NAD+ <=> D-Glucono-1,5-lactone 6-phosphate + NADH + H+ (R10907, EC 1.1.1.363). Catalysed by glucose-6-phosphate 1-dehydrogenase: CTN_1420.
- alpha-D-Glucose 6-phosphate <=> beta-D-Fructose 6-phosphate (R02740, EC 5.3.1.9). Catalysed by glucose-6-phosphate isomerase: CTN_1206; glucose-6-phosphate isomerase, archaeal: CTN_0373.
- alpha-D-Glucose 6-phosphate <=> D-Fructose 6-phosphate (R13199, EC 5.3.1.9). Catalysed by glucose-6-phosphate isomerase: CTN_1206; glucose-6-phosphate isomerase, archaeal: CTN_0373.
- D-Glucose 6-phosphate <=> D-Glucose. ATP + D-Glucose <=> ADP + D-Glucose 6-phosphate (R00299, EC 2.7.1.2). Catalysed by glucokinase: CTN_1024.
- D-Gluconic acid <=> 6-Phospho-D-gluconate. ATP + D-Gluconic acid <=> ADP + 6-Phospho-D-gluconate (R01737, EC 2.7.1.12). Catalysed by gluconokinase: CTN_0229.
- D-Glucose 6-phosphate <=> D-Fructose 6-phosphate (R00771, EC 5.3.1.9). Catalysed by glucose-6-phosphate isomerase: CTN_1206; glucose-6-phosphate isomerase, archaeal: CTN_0373.
- D-Glucose 6-phosphate <=> 1D-myo-Inositol 3-phosphate (R07324, EC 5.5.1.4). Catalysed by myo-inositol-1-phosphate synthase: CTN_1073.
- 1D-myo-Inositol 3-phosphate <=> myo-Inositol. 1D-myo-Inositol 3-phosphate + H2O <=> myo-Inositol + Orthophosphate (R01187, EC 3.1.3.25). Catalysed by myo-inositol-1(or 4)-monophosphatase: CTN_1078.
- myo-Inositol <=> 2,4,6/3,5-Pentahydroxycyclohexanone. myo-Inositol + NAD+ <=> 2,4,6/3,5-Pentahydroxycyclohexanone + NADH + H+ (R01183, EC 1.1.1.18). Catalysed by myo-inositol 2-dehydrogenase / D-chiro-inositol 1-dehydrogenase: CTN_0255.
- Starch <=> D-Glucose 1-phosphate. Starch + Orthophosphate <=> Amylose + D-Glucose 1-phosphate (R02111, EC 2.4.1.1). Catalysed by glycogen phosphorylase: CTN_1407; pullulanase: CTN_0772.
- Starch <=> Maltose + Dextrin. Starch <=> Dextrin + Maltose (R02112, EC 3.2.1.1, 3.2.1.133). Catalysed by alpha-amylase: CTN_0294, CTN_0737, CTN_0766; cyclomaltodextrinase / maltogenic alpha-amylase / neopullulanase: CTN_0762.
- Maltodextrin <=> Maltose. Maltodextrin + H2O <=> Maltose (R11262, EC 3.2.1.1, 3.2.1.133). Catalysed by alpha-amylase: CTN_0294, CTN_0737, CTN_0766; cyclomaltodextrinase / maltogenic alpha-amylase / neopullulanase: CTN_0762.
- L-Homoserine <=> O-Succinyl-L-homoserine. Succinyl-CoA + L-Homoserine <=> CoA + O-Succinyl-L-homoserine (R01777, EC 2.3.1.46). Catalysed by homoserine O-succinyltransferase/O-acetyltransferase: CTN_1695.
- L-Threonine <=> Glycine. L-Threonine <=> Glycine + Acetaldehyde (R00751, EC 4.1.2.48). Catalysed by threonine aldolase: CTN_0942.
- L-Threonine <=> 2-Oxobutanoate. L-Threonine <=> 2-Oxobutanoate + Ammonia (R00996, EC 4.3.1.19). Catalysed by threonine dehydratase: CTN_0284.
- Aminofructose 6-phosphate <=> Iminoerythrose 4-phosphate. Aminofructose 6-phosphate + D-Ribose 5-phosphate <=> Iminoerythrose 4-phosphate + Sedoheptulose 7-phosphate (R06590, EC 2.2.1.1). Catalysed by transketolase: CTN_0952, CTN_1622, CTN_1623.
- AMP <=> ADP. ATP + AMP <=> 2 ADP (R00127, EC 2.7.4.3). Catalysed by adenylate kinase: CTN_1014.
- IMP <=> 1-(5'-Phosphoribosyl)-5-formamido-4-imidazolecarboxamide. IMP + H2O <=> 1-(5'-Phosphoribosyl)-5-formamido-4-imidazolecarboxamide (R01127, EC 3.5.4.10). Catalysed by phosphoribosylaminoimidazolecarboxamide formyltransferase / IMP cyclohydrolase: CTN_1325.
- IMP <=> Xanthosine 5'-phosphate. IMP + NAD+ + H2O <=> Xanthosine 5'-phosphate + NADH + H+ (R01130, EC 1.1.1.205). Catalysed by IMP dehydrogenase: CTN_1244.
- Xanthosine 5'-phosphate <=> Xanthine. Xanthosine 5'-phosphate + Diphosphate <=> Xanthine + 5-Phospho-alpha-D-ribose 1-diphosphate (R02142, EC 2.4.2.8). Catalysed by hypoxanthine phosphoribosyltransferase: CTN_0479.
- Xanthosine 5'-phosphate <=> Xanthosine. Xanthosine 5'-phosphate + H2O <=> Xanthosine + Orthophosphate (R02719, EC 3.1.3.5). Catalysed by 5'/3'-nucleotidase: CTN_0725; 5'-nucleotidase / UDP-sugar diphosphatase: CTN_0814.
- Xanthosine <=> Xanthine. Xanthosine + Orthophosphate <=> Xanthine + alpha-D-Ribose 1-phosphate (R02297, EC 2.4.2.1). Catalysed by purine-nucleoside phosphorylase: CTN_0862, CTN_0935.
- (S)-Lactate <=> Pyruvate. (S)-Lactate + NAD+ <=> Pyruvate + NADH + H+ (R00703, EC 1.1.1.27). Catalysed by L-lactate dehydrogenase: CTN_0802.
- Ethanol <=> Acetaldehyde. Ethanol + NAD+ <=> Acetaldehyde + NADH + H+ (R00754, EC 1.1.1.1). Catalysed by alcohol dehydrogenase: CTN_0580.
- 5-Phosphoribosylamine <=> 5-Phospho-alpha-D-ribose 1-diphosphate. 5-Phosphoribosylamine + Diphosphate + L-Glutamate <=> L-Glutamine + 5-Phospho-alpha-D-ribose 1-diphosphate + H2O (R01072, EC 2.4.2.14). Catalysed by amidophosphoribosyltransferase: CTN_1327.
- L-Leucine <=> 4-Methyl-2-oxopentanoate. L-Leucine + 2-Oxoglutarate <=> 4-Methyl-2-oxopentanoate + L-Glutamate (R01090, EC 2.6.1.42). Catalysed by branched-chain amino acid aminotransferase: CTN_1745.
- alpha-D-Glucose <=> beta-D-Glucose (R01602, EC 5.1.3.3). Catalysed by aldose 1-epimerase: CTN_0402.
- beta-D-Glucose <=> beta-D-Glucose 6-phosphate. ATP + beta-D-Glucose <=> ADP + beta-D-Glucose 6-phosphate (R01600, EC 2.7.1.2). Catalysed by glucokinase: CTN_1024.
- Apo-[acyl-carrier protein] <=> Acyl-carrier protein. CoA + Apo-[acyl-carrier protein] <=> Adenosine 3',5'-bisphosphate + Acyl-carrier protein (R01625, EC 2.7.8.7). Catalysed by holo-[acyl-carrier protein] synthase: CTN_1893.
- alpha-D-Glucose <=> alpha-D-Glucose 6-phosphate. ATP + alpha-D-Glucose <=> ADP + alpha-D-Glucose 6-phosphate (R01786, EC 2.7.1.2). Catalysed by glucokinase: CTN_1024.
- N-Acetylornithine <=> N-Acetyl-L-glutamate 5-semialdehyde. N-Acetylornithine + 2-Oxoglutarate <=> N-Acetyl-L-glutamate 5-semialdehyde + L-Glutamate (R02283, EC 2.6.1.11). Catalysed by acetylornithine/N-succinyldiaminopimelate aminotransferase: CTN_1179.
- Bilirubin beta-diglucuronide <=> D-Urobilinogen. Bilirubin beta-diglucuronide + 2 H2O + 3 Reduced acceptor <=> D-Urobilinogen + 2 D-Glucuronate + 3 Acceptor (R04979, EC 3.2.1.31). Catalysed by beta-glucuronidase: CTN_1505.
- Prunasin <=> Mandelonitrile. Prunasin + H2O <=> Mandelonitrile + D-Glucose (R02558, EC 3.2.1.21). Catalysed by beta-glucosidase: CTN_0670; beta-glucosidase: CTN_0782.
- N6-Acetyl-LL-2,6-diaminoheptanedioate <=> LL-2,6-Diaminoheptanedioate. N6-Acetyl-LL-2,6-diaminoheptanedioate + H2O <=> Acetate + LL-2,6-Diaminoheptanedioate (R02733, EC 3.5.1.47). Catalysed by N-acetyldiaminopimelate deacetylase: CTN_0977.
- Prunasin <=> Amygdalin. Prunasin + D-Glucose <=> Amygdalin + H2O (R02985, EC 3.2.1.21). Catalysed by beta-glucosidase: CTN_0670; beta-glucosidase: CTN_0782.
- 5-Phosphoribosylamine <=> 5'-Phosphoribosylglycinamide. ATP + 5-Phosphoribosylamine + Glycine <=> ADP + Orthophosphate + 5'-Phosphoribosylglycinamide (R04144, EC 6.3.4.13). Catalysed by phosphoribosylamine---glycine ligase: CTN_1324.
- 5'-Phosphoribosylglycinamide <=> 5'-Phosphoribosyl-N-formylglycinamide. 10-Formyltetrahydrofolate + 5'-Phosphoribosylglycinamide <=> Tetrahydrofolate + 5'-Phosphoribosyl-N-formylglycinamide (R04325, EC 2.1.2.2). Catalysed by phosphoribosylglycinamide formyltransferase 1: CTN_1326.
- 5'-Phosphoribosyl-N-formylglycinamide <=> 2-(Formamido)-N1-(5'-phosphoribosyl)acetamidine. ATP + 5'-Phosphoribosyl-N-formylglycinamide + L-Glutamine + H2O <=> ADP + Orthophosphate + 2-(Formamido)-N1-(5'-phosphoribosyl)acetamidine + L-Glutamate (R04463, EC 6.3.5.3). Catalysed by phosphoribosylformylglycinamidine synthase subunit PurS: CTN_1330; phosphoribosylformylglycinamidine synthase subunit PurQ / glutaminase: CTN_1329; phosphoribosylformylglycinamidine synthase subunit PurL: CTN_1328.
- 2-(Formamido)-N1-(5'-phosphoribosyl)acetamidine <=> Aminoimidazole ribotide. ATP + 2-(Formamido)-N1-(5'-phosphoribosyl)acetamidine <=> ADP + Orthophosphate + Aminoimidazole ribotide (R04208, EC 6.3.3.1). Catalysed by phosphoribosylformylglycinamidine cyclo-ligase: CTN_1323.
- Aminoimidazole ribotide <=> 5-Carboxyamino-1-(5-phospho-D-ribosyl)imidazole. ATP + Aminoimidazole ribotide + HCO3- <=> ADP + Orthophosphate + 5-Carboxyamino-1-(5-phospho-D-ribosyl)imidazole (R07404, EC 6.3.4.18). Catalysed by 5-(carboxyamino)imidazole ribonucleotide synthase: CTN_0225.
- 5-Carboxyamino-1-(5-phospho-D-ribosyl)imidazole <=> 1-(5-Phospho-D-ribosyl)-5-amino-4-imidazolecarboxylate (R07405, EC 5.4.99.18). Catalysed by 5-(carboxyamino)imidazole ribonucleotide mutase: CTN_0226.
- 1-(5-Phospho-D-ribosyl)-5-amino-4-imidazolecarboxylate <=> 1-(5'-Phosphoribosyl)-5-amino-4-(N-succinocarboxamide)-imidazole. ATP + 1-(5-Phospho-D-ribosyl)-5-amino-4-imidazolecarboxylate + L-Aspartate <=> ADP + Orthophosphate + 1-(5'-Phosphoribosyl)-5-amino-4-(N-succinocarboxamide)-imidazole (R04591, EC 6.3.2.6). Catalysed by phosphoribosylaminoimidazole-succinocarboxamide synthase: CTN_1331.
- 1-(5'-Phosphoribosyl)-5-amino-4-(N-succinocarboxamide)-imidazole <=> 1-(5'-Phosphoribosyl)-5-amino-4-imidazolecarboxamide. 1-(5'-Phosphoribosyl)-5-amino-4-(N-succinocarboxamide)-imidazole <=> Fumarate + 1-(5'-Phosphoribosyl)-5-amino-4-imidazolecarboxamide (R04559, EC 4.3.2.2). Catalysed by adenylosuccinate lyase: CTN_1472.
- 1-(5'-Phosphoribosyl)-5-amino-4-imidazolecarboxamide <=> 1-(5'-Phosphoribosyl)-5-formamido-4-imidazolecarboxamide. 10-Formyltetrahydrofolate + 1-(5'-Phosphoribosyl)-5-amino-4-imidazolecarboxamide <=> Tetrahydrofolate + 1-(5'-Phosphoribosyl)-5-formamido-4-imidazolecarboxamide (R04560, EC 2.1.2.3). Catalysed by phosphoribosylaminoimidazolecarboxamide formyltransferase / IMP cyclohydrolase: CTN_1325.
- 2-Octaprenyl-6-methoxy-1,4-benzoquinone <=> 2-Octaprenyl-3-methyl-6-methoxy-1,4-benzoquinone. 2-Octaprenyl-6-methoxy-1,4-benzoquinone + S-Adenosyl-L-methionine <=> 2-Octaprenyl-3-methyl-6-methoxy-1,4-benzoquinone + S-Adenosyl-L-homocysteine (R04990). Catalysed by demethylmenaquinone methyltransferase / 2-methoxy-6-polyprenyl-1,4-benzoquinol methylase: CTN_1829.
- D-Fructose <=> D-Fructose 6-phosphate. ATP + D-Fructose <=> ADP + D-Fructose 6-phosphate (R00760, EC 2.7.1.4). Catalysed by fructokinase: CTN_0387.
- Sucrose <=> D-Fructose. Sucrose + H2O <=> D-Fructose + D-Glucose (R00801, EC 3.2.1.26). Catalysed by beta-fructofuranosidase: CTN_1079.
- Enzyme N6-(dihydrolipoyl)lysine + NAD+ <=> Enzyme N6-(lipoyl)lysine + NADH + H+ (R07618, EC 1.8.1.4). Catalysed by dihydrolipoyl dehydrogenase: CTN_0315.

## Other genes on the map
- CTN_0413: Pyruvate,orthophosphate dikinase [K01006; EC 2.7.9.1]
- CTN_0539: Fatty acid/phospholipid synthesis protein plsX [K03621; EC 2.3.1.274]

## Modules complete in this genome
- Valine/isoleucine biosynthesis, pyruvate => valine / 2-oxobutanoate => isoleucine (M00019)
- Cysteine biosynthesis, serine => cysteine (M00021)
- Tryptophan biosynthesis, chorismate => tryptophan (M00023)
- Histidine biosynthesis, PRPP => histidine (M00026)
- Threonine biosynthesis, aspartate => homoserine => threonine (M00018)
- Leucine biosynthesis, 2-oxoisovalerate => 2-oxoisocaproate (M00432)
- dTDP-L-Rha biosynthesis, Glc-1P => dTDP-L-Rha (M00793)
